CP045359 (sDiegoMart/coralme): Valine, leucine and isoleucine degradation
Organism: an organism or community that the file does not name
7 reactions and 4 genes.
The model file names no subsystems; reactions are grouped by the subsystem or pathway that their identifiers have in BiGG, VMH, KEGG or MetaCyc, so a group may be only a fragment of its pathway.

1. 2-oxoisovalerate dehydrogenase (acylating; 3-methyl-2-oxopentanoate), EC 1.3.99.3, 1.3.8.7
   FAD + 2-Methylbutanoyl-CoA -> FADH2 + Trans-2-Methylbut-2-enoyl-CoA  (cytosol)
   Genes: G_PA14_52900

2. 2 Methylprop 2 enoyl CoA  2 Methylbut 2 enoyl CoA, EC 4.2.1.17
   H2O + Trans-2-Methylbut-2-enoyl-CoA <-> (S)-3-Hydroxy-2-methylbutyryl-CoA  (cytosol)

3. 3 hydroxyacyl CoA dehydrogenase  2 Methylacetoacetyl CoA, EC 1.1.1.178, 1.1.1.35
   NAD+ + (S)-3-Hydroxy-2-methylbutyryl-CoA <-> H+ + NADH + 2-Methyl-3-acetoacetyl-CoA  (cytosol)

4. 2-Methylacetyl-CoA thiolase, EC 2.3.1.16, 2.3.1.9
   CoA + 2-Methyl-3-acetoacetyl-CoA -> Acetyl-CoA + Propanoyl-CoA  (cytosol)

5. Methylcrotonoyl-CoA carboxylase, EC 6.4.1.4
   ATP + Bicarbonate + 3-Methylbut-2-enoyl-CoA -> ADP + Phosphate + H+ + 3-Methylglutaconyl-CoA  (cytosol)
   Genes: G_PA14_38460 and G_PA14_38480

6. Methylglutaconyl-CoA hydratase, EC 4.2.1.18
   H2O + 3-Methylglutaconyl-CoA -> Hydroxymethylglutaryl CoA  (cytosol)
   Genes: G_PA14_38470

7. 3-hydroxyacyl-CoA dehydratase (3-hydroxyisobutyryl-CoA) (mitochondria), EC 4.2.1.17
   H2O + 2-Methylprop-2-enoyl-CoA -> (S)-3-Hydroxyisobutyryl-CoA  (cytosol)